output_orthofinder_from_ec042 (PaulineGHG/aucomana): heme b biosynthesis V (aerobic)
Organism: an organism or community that the file does not name
3 reactions and 3 genes.

reaction | equation | compartment | EC | gene rule | PMID
PROTOHEMEFERROCHELAT-RXN: ferrochelatase | protoheme + 2 H+ <=> protoporphyrin IX + Fe2+ | cytosol | - | ECIAI1_0478 | -
UROGENDECARBOX-RXN: uroporphyrinogen decarboxylase | uroporphyrinogen-III + 4 H+ => coproporphyrinogen III + 4 CO2 | cytosol | - | ECIAI1_4212 | -
RXN0-1461: putative oxygen independent coproporphyrinogen III oxidase | coproporphyrinogen III + 2 H+ + dioxygen => protoporphyrinogen IX + 2 CO2 + 2 H2O | cytosol | - | ECIAI1_2493 | -

Genes: ECIAI1_0478, ECIAI1_2493, ECIAI1_4212